Pathway: Butanoate metabolism - Brucella melitensis NI
KEGG pathway bmw00650
Organism: Brucella melitensis NI (Prokaryotes > Bacteria > Alphaproteobacteria > Brucella)
The steps and any description are KEGG's general ones. This genome's genes are matched to them by orthology.
Class: Metabolism > Carbohydrate metabolism

[GABA (gamma-Aminobutyrate) shunt (module M00027, complete in this genome)]
Step 1: L-Glutamate => 4-Aminobutanoate. L-Glutamate <=> 4-Aminobutanoate + CO2 (R00261, EC 4.1.1.15). Catalysed by glutamate decarboxylase: BMNI_II0320.
Step 2: 4-Aminobutanoate <=> Succinate semialdehyde. 4-Aminobutanoate + Pyruvate <=> Succinate semialdehyde + L-Alanine (R10178, EC 2.6.1.96). Catalysed by 4-aminobutyrate---pyruvate transaminase: BMNI_I0189.
Step 3: Succinate semialdehyde => Succinate. Succinate semialdehyde + NAD+ + H2O <=> Succinate + NADH + H+ (R00713, EC 1.2.1.16). Catalysed by succinate-semialdehyde dehydrogenase / glutarate-semialdehyde dehydrogenase: BMNI_I1578, BMNI_II0362, BMNI_II1017. Alternatively: Succinate semialdehyde + NADP+ + H2O <=> Succinate + NADPH + H+ (R00714, EC 1.2.1.16, 1.2.1.79). Catalysed by succinate-semialdehyde dehydrogenase / glutarate-semialdehyde dehydrogenase: BMNI_I1578, BMNI_II0362, BMNI_II1017.

[Ketone body biosynthesis, acetyl-CoA => acetoacetate/3-hydroxybutyrate/acetone (module M00088, partly present)]
Step 1: Acetyl-CoA <=> Acetoacetyl-CoA. 2 Acetyl-CoA <=> CoA + Acetoacetyl-CoA (R00238, EC 2.3.1.9). Catalysed by acetyl-CoA C-acetyltransferase: BMNI_II0741, BMNI_II0416, BMNI_I1696.
Step 2: Acetoacetyl-CoA + Acetyl-CoA => (S)-3-Hydroxy-3-methylglutaryl-CoA. Reaction R01978. No gene is listed for this step.
Step 3: (S)-3-Hydroxy-3-methylglutaryl-CoA => Acetoacetate + Acetyl-CoA. (S)-3-Hydroxy-3-methylglutaryl-CoA <=> Acetyl-CoA + Acetoacetate (R01360, EC 4.1.3.4). Catalysed by hydroxymethylglutaryl-CoA lyase: BMNI_I0016.
Step 4: Acetoacetate <=> (R)-3-Hydroxybutanoate. (R)-3-Hydroxybutanoate + NAD+ <=> Acetoacetate + NADH + H+ (R01361, EC 1.1.1.30). Catalysed by 3-hydroxybutyrate dehydrogenase: BMNI_I1704.
Step 5: From the product of step 3: Acetoacetate => Acetone. Reaction R01366. No gene is listed for this step.

[Further reactions]
- Acetoacetate => Acetoacetyl-CoA. ATP + Acetoacetate + CoA <=> AMP + Diphosphate + Acetoacetyl-CoA (R01357, EC 6.2.1.16). Catalysed by acetoacetyl-CoA synthetase: BMNI_I0020, BMNI_I0021.
- Succinate <=> Fumarate. Quinone + Succinate <=> Hydroquinone + Fumarate (R02164, EC 1.3.5.1). Catalysed by succinate dehydrogenase flavoprotein subunit: BMNI_I1808; succinate dehydrogenase iron-sulfur subunit: BMNI_I1807; succinate dehydrogenase cytochrome b subunit: BMNI_I1810; succinate dehydrogenase membrane anchor subunit: BMNI_I1809.
- Pyruvate => (S)-2-Acetolactate. (S)-2-Acetolactate + CO2 <=> 2 Pyruvate (R00226, EC 2.2.1.6). Catalysed by acetolactate synthase I/II/III large subunit: BMNI_I1344, BMNI_II0886; acetolactate synthase I/III small subunit: BMNI_I1343.
- Butanoyl-CoA => Crotonoyl-CoA. Butanoyl-CoA + FAD <=> FADH2 + Crotonoyl-CoA (R01175, EC 1.3.8.1). Catalysed by butyryl-CoA dehydrogenase: BMNI_II0415.
- Crotonoyl-CoA <=> (S)-3-Hydroxybutanoyl-CoA. (S)-3-Hydroxybutanoyl-CoA <=> Crotonoyl-CoA + H2O (R03026, EC 4.2.1.150, 4.2.1.17). Catalysed by enoyl-CoA hydratase: BMNI_I2081, BMNI_II0213, BMNI_II1028; short-chain-enoyl-CoA hydratase: BMNI_I1946; 3-hydroxyacyl-CoA dehydrogenase / enoyl-CoA hydratase / 3-hydroxybutyryl-CoA epimerase: BMNI_II0740.
- (S)-3-Hydroxybutanoyl-CoA <=> Acetoacetyl-CoA. (S)-3-Hydroxybutanoyl-CoA + NAD+ <=> Acetoacetyl-CoA + NADH + H+ (R01975, EC 1.1.1.35). Catalysed by 3-hydroxyacyl-CoA dehydrogenase / enoyl-CoA hydratase / 3-hydroxybutyryl-CoA epimerase: BMNI_II0740.
- (S)-3-Hydroxybutanoyl-CoA <=> Acetoacetyl-CoA. (S)-3-Hydroxybutanoyl-CoA + NADP+ <=> Acetoacetyl-CoA + NADPH + H+ (R01976, EC 1.1.1.157). Catalysed by 3-hydroxybutyryl-CoA dehydrogenase: BMNI_II1027, BMNI_I1873, BMNI_II0214.
- (S)-3-Hydroxybutanoyl-CoA <=> (R)-3-Hydroxybutanoyl-CoA (R03276, EC 5.1.2.3). Catalysed by 3-hydroxyacyl-CoA dehydrogenase / enoyl-CoA hydratase / 3-hydroxybutyryl-CoA epimerase: BMNI_II0740.
- Succinyl-CoA <=> Succinate. Succinyl-CoA + Acetate <=> Acetyl-CoA + Succinate (R10343, EC 2.8.3.18). Catalysed by succinyl-CoA:acetate CoA-transferase: BMNI_I1031.

[Modules complete in this genome]
- GABA (gamma-Aminobutyrate) shunt (M00027)
